AGORA2 Escherichia coli KTE39: Fatty acid synthesis
Organism: Escherichia coli KTE39
133 reactions and 15 genes.

1. 10-methyl-trans-undec-2-enoyl-ACPNAD+ oxidoreductase (A-specific), EC 1.3.1.9
   10-methyl-trans-undec-2-enoyl-ACP + H+ + NADH → 10-methyl-undecanoyl-ACP + NAD+  (cytosol)
   Genes: WG9_RS14140

2. 10-methyl-undecanoyl-ACPmalonyl-[acyl-carrier-protein] C-acyltransferase (decarboxylating), EC 2.3.1.41
   10-methyl-undecanoyl-ACP + H+ + Malonyl-[acyl-carrier protein] → 12-methyl-3-oxo-tridecanoyl-ACP + acyl carrier protein + CO2  (cytosol)
   Genes: WG9_RS15860 and WG9_RS15880

3. 12-methyl-3-oxo-tridecanoyl-ACPNADP+ oxidoreductase, EC 1.1.1.100
   12-methyl-3-oxo-tridecanoyl-ACP + H+ + NADPH ⇌ 12-methyl-3-hydroxy-tridecanoyl-ACP + NADP+  (cytosol)
   Genes: WG9_RS23175 or WG9_RS15870

4. Fatty-acyl-ACP synthase (n-C14:0ACP), reversed
   acyl carrier protein + CO2 + H2O + Myristoyl-ACP (n-C14:0ACP) + 2 NADP+ → Dodecanoyl-ACP (n-C12:0ACP) + 3 H+ + Malonyl-[acyl-carrier protein] + 2 NADPH  (cytosol)

5. 3-oxoacyl-[acyl-carrier-protein] synthase (n-C14:0), EC 2.3.1.41
   Dodecanoyl-ACP (n-C12:0ACP) + H+ + Malonyl-[acyl-carrier protein] → 3-Oxotetradecanoyl-[acyl-carrier protein] + acyl carrier protein + CO2  (cytosol)
   Genes: (WG9_RS15860 and WG9_RS15880) or WG9_RS09320

6. 3-oxoacyl-[acyl-carrier-protein] reductase (n-C14:0), EC 1.1.1.100
   3-Oxotetradecanoyl-[acyl-carrier protein] + H+ + NADPH ⇌ (R)-3-Hydroxytetradecanoyl-[acyl-carrier protein] + NADP+  (cytosol)
   Genes: WG9_RS23175 or WG9_RS15870

7. 3-hydroxyacyl-[acyl-carrier-protein] dehydratase (n-C14:0), EC 4.2.1.59
   (R)-3-Hydroxytetradecanoyl-[acyl-carrier protein] → H2O + trans-Tetradec-2-enoyl-[acyl-carrier protein]  (cytosol)

8. enoyl-[acyl-carrier-protein] reductase (NADH) (n-C14:0), EC 1.3.1.9
   H+ + NADH + trans-Tetradec-2-enoyl-[acyl-carrier protein] → Myristoyl-ACP (n-C14:0ACP) + NAD+  (cytosol)
   Genes: WG9_RS14140

9. 3-oxoacyl-[acyl-carrier-protein] synthase (n-C16:0), EC 2.3.1.41
   H+ + Malonyl-[acyl-carrier protein] + Myristoyl-ACP (n-C14:0ACP) → 3-Oxohexadecanoyl-[acyl-carrier protein] + acyl carrier protein + CO2  (cytosol)
   Genes: (WG9_RS15860 and WG9_RS15880) or WG9_RS09320

10. 3-oxoacyl-[acyl-carrier-protein] reductase (n-C16:0), EC 1.1.1.100
   3-Oxohexadecanoyl-[acyl-carrier protein] + H+ + NADPH ⇌ R-3-hydroxypalmitoyl-[acyl-carrier protein] + NADP+  (cytosol)
   Genes: WG9_RS23175 or WG9_RS15870

11. 3-hydroxyacyl-[acyl-carrier-protein] dehydratase (n-C16:0), EC 4.2.1.59
   R-3-hydroxypalmitoyl-[acyl-carrier protein] → H2O + trans-Hexadec-2-enoyl-[acyl-carrier protein]  (cytosol)

12. enoyl-[acyl-carrier-protein] reductase (NADH) (n-C16:0), EC 1.3.1.9
   H+ + NADH + trans-Hexadec-2-enoyl-[acyl-carrier protein] → NAD+ + Palmitoyl-ACP (n-C16:0ACP)  (cytosol)
   Genes: WG9_RS14140

13. 3-oxoacyl-[acyl-carrier-protein] synthase (n-C18:0), EC 2.3.1.41
   H+ + Malonyl-[acyl-carrier protein] + Palmitoyl-ACP (n-C16:0ACP) → 3-Oxooctadecanoyl-[acyl-carrier protein] + acyl carrier protein + CO2  (cytosol)
   Genes: WG9_RS15880 and WG9_RS15860

14. 3-oxoacyl-[acyl-carrier-protein] reductase (n-C18:0), EC 1.1.1.100
   3-Oxooctadecanoyl-[acyl-carrier protein] + H+ + NADPH ⇌ (R)-3-Hydroxyoctadecanoyl-[acyl-carrier protein] + NADP+  (cytosol)
   Genes: WG9_RS15870 or WG9_RS23175

15. 3-hydroxyacyl-[acyl-carrier-protein] dehydratase (n-C18:0), EC 4.2.1.59
   (R)-3-Hydroxyoctadecanoyl-[acyl-carrier protein] → H2O + trans-octadec-2-enoyl-[acyl-carrier protein]  (cytosol)

16. enoyl-[acyl-carrier-protein] reductase (NADH) (n-C18:0), EC 1.3.1.9
   H+ + NADH + trans-octadec-2-enoyl-[acyl-carrier protein] → NAD+ + Octadecanoyl-ACP (n-C18:0ACP)  (cytosol)
   Genes: WG9_RS14140

17. 3-oxoacyl-[acyl-carrier-protein] synthase (n-C10:0), EC 2.3.1.41
   H+ + Malonyl-[acyl-carrier protein] + Octanoyl-ACP (n-C8:0ACP) → 3-Oxodecanoyl-[acyl-carrier protein] + acyl carrier protein + CO2  (cytosol)
   Genes: (WG9_RS15860 and WG9_RS15880) or WG9_RS09320

18. 3-oxoacyl-[acyl-carrier-protein] reductase (n-C10:0), EC 1.1.1.100
   3-Oxodecanoyl-[acyl-carrier protein] + H+ + NADPH ⇌ (R)-3-Hydroxydecanoyl-[acyl-carrier protein] + NADP+  (cytosol)
   Genes: WG9_RS23175 or WG9_RS15870

19. 3-hydroxyacyl-[acyl-carrier-protein] dehydratase (n-C10:0), EC 4.2.1.59
   (R)-3-Hydroxydecanoyl-[acyl-carrier protein] → H2O + trans-Dec-2-enoyl-[acyl-carrier protein]  (cytosol)

20. enoyl-[acyl-carrier-protein] reductase (NADH) (n-C10:0), EC 1.3.1.9
   H+ + NADH + trans-Dec-2-enoyl-[acyl-carrier protein] → Decanoyl-ACP (n-C10:0ACP) + NAD+  (cytosol)
   Genes: WG9_RS14140

21. 3-oxoacyl-[acyl-carrier-protein] synthase (n-C12:0), EC 2.3.1.41
   Decanoyl-ACP (n-C10:0ACP) + H+ + Malonyl-[acyl-carrier protein] → 3-Oxododecanoyl-[acyl-carrier protein] + acyl carrier protein + CO2  (cytosol)
   Genes: (WG9_RS15880 and WG9_RS15860) or WG9_RS09320

22. 3-oxoacyl-[acyl-carrier-protein] reductase (n-C12:0), EC 1.1.1.100
   3-Oxododecanoyl-[acyl-carrier protein] + H+ + NADPH ⇌ (R)-3-Hydroxydodecanoyl-[acyl-carrier protein] + NADP+  (cytosol)
   Genes: WG9_RS15870 or WG9_RS23175

23. 3-hydroxyacyl-[acyl-carrier-protein] dehydratase (n-C12:0), EC 4.2.1.59
   (R)-3-Hydroxydodecanoyl-[acyl-carrier protein] → H2O + trans-Dodec-2-enoyl-[acyl-carrier protein]  (cytosol)

24. enoyl-[acyl-carrier-protein] reductase (NADH) (n-C12:0), EC 1.3.1.9
   H+ + NADH + trans-Dodec-2-enoyl-[acyl-carrier protein] → Dodecanoyl-ACP (n-C12:0ACP) + NAD+  (cytosol)
   Genes: WG9_RS14140

25. 10-methyl-dodecanoyl-ACPmalonyl-[acyl-carrier-protein] C-acyltransferase (decarboxylating), EC 2.3.1.41
   10-methyl-dodecanoyl-ACP + H+ + Malonyl-[acyl-carrier protein] → 12-methyl-3-oxo-tetra-decanoyl-ACP + acyl carrier protein + CO2  (cytosol)
   Genes: WG9_RS15880 and WG9_RS15860

26. 12-methyl-3-oxo-tetra-decanoyl-ACPNADP+ oxidoreductase, EC 1.1.1.100
   12-methyl-3-oxo-tetra-decanoyl-ACP + H+ + NADPH ⇌ 12-methyl-3-hydroxy-tetra-decanoyl-ACP + NADP+  (cytosol)
   Genes: WG9_RS23175 or WG9_RS15870

27. 12-methyl-3-hydroxy-tetra-decanoyl-ACP hydro-lyase, EC 4.2.1.59
   12-methyl-3-hydroxy-tetra-decanoyl-ACP → 12-methyl-trans-tetra-dec-2-enoyl-ACP + H2O  (cytosol)

28. 12-methyl-trans-tetra-dec-2-enoyl-ACPNAD+ oxidoreductase (A-specific), EC 1.3.1.9
   12-methyl-trans-tetra-dec-2-enoyl-ACP + H+ + NADH → 12-methyl-tetra-decanoyl-ACP + NAD+  (cytosol)
   Genes: WG9_RS14140

29. 12-methyl-tetra-decanoyl-ACPmalonyl-[acyl-carrier-protein] C-acyltransferase (decarboxylating), EC 2.3.1.41
   12-methyl-tetra-decanoyl-ACP + H+ + Malonyl-[acyl-carrier protein] → 14-methyl-3-oxo-hexa-decanoyl-ACP + acyl carrier protein + CO2  (cytosol)
   Genes: WG9_RS15880 and WG9_RS15860

30. 14-methyl-3-oxo-hexa-decanoyl-ACPNADP+ oxidoreductase, EC 1.1.1.100
   14-methyl-3-oxo-hexa-decanoyl-ACP + H+ + NADPH ⇌ 14-methyl-3-hydroxy-hexa-decanoyl-ACP + NADP+  (cytosol)
   Genes: WG9_RS15870 or WG9_RS23175

31. 14-methyl-3-hydroxy-hexa-decanoyl-ACP hydro-lyase, EC 4.2.1.59
   14-methyl-3-hydroxy-hexa-decanoyl-ACP → 14-methyl-trans-hexa-dec-2-enoyl-ACP + H2O  (cytosol)

32. 14-methyl-trans-hexa-dec-2-enoyl-ACPNAD+ oxidoreductase (A-specific), EC 1.3.1.9
   14-methyl-trans-hexa-dec-2-enoyl-ACP + H+ + NADH → 14-methyl-hexa-decanoyl-ACP + NAD+  (cytosol)
   Genes: WG9_RS14140

33. 11-methyl-dodecanoyl-ACPmalonyl-[acyl-carrier-protein] C-acyltransferase (decarboxylating), EC 2.3.1.41
   11-methyl-dodecanoyl-ACP + H+ + Malonyl-[acyl-carrier protein] → 13-methyl-3-oxo-tetra-decanoyl-ACP + acyl carrier protein + CO2  (cytosol)
   Genes: WG9_RS15860 and WG9_RS15880

34. 13-methyl-3-oxo-tetra-decanoyl-ACPNADP+ oxidoreductase, EC 1.1.1.100
   13-methyl-3-oxo-tetra-decanoyl-ACP + H+ + NADPH ⇌ 13-methyl-3-hydroxy-tetra-decanoyl-ACP + NADP+  (cytosol)
   Genes: WG9_RS15870 or WG9_RS23175

35. 13-methyl-3-hydroxy-tetra-decanoyl-ACP hydro-lyase, EC 4.2.1.59
   13-methyl-3-hydroxy-tetra-decanoyl-ACP → 13-methyl-trans-tetra-dec-2-enoyl-ACP + H2O  (cytosol)

36. 13-methyl-trans-tetra-dec-2-enoyl-ACPNAD+ oxidoreductase (A-specific), EC 1.3.1.9
   13-methyl-trans-tetra-dec-2-enoyl-ACP + H+ + NADH → 13-methyl-tetra-decanoyl-ACP + NAD+  (cytosol)
   Genes: WG9_RS14140

37. 13-methyl-tetra-decanoyl-ACPmalonyl-[acyl-carrier-protein] C-acyltransferase (decarboxylating), EC 2.3.1.41
   13-methyl-tetra-decanoyl-ACP + H+ + Malonyl-[acyl-carrier protein] → 15-methyl-3-oxo-hexa-decanoyl-ACP + acyl carrier protein + CO2  (cytosol)
   Genes: WG9_RS15860 and WG9_RS15880

38. 15-methyl-3-oxo-hexa-decanoyl-ACPNADP+ oxidoreductase, EC 1.1.1.100
   15-methyl-3-oxo-hexa-decanoyl-ACP + H+ + NADPH ⇌ 15-methyl-3-hydroxy-hexa-decanoyl-ACP + NADP+  (cytosol)
   Genes: WG9_RS23175 or WG9_RS15870

39. 15-methyl-3-hydroxy-hexa-decanoyl-ACP hydro-lyase, EC 4.2.1.59
   15-methyl-3-hydroxy-hexa-decanoyl-ACP → 15-methyl-trans-hexa-dec-2-enoyl-ACP + H2O  (cytosol)

40. 15-methyl-trans-hexa-dec-2-enoyl-ACPNAD+ oxidoreductase (A-specific), EC 1.3.1.9
   15-methyl-trans-hexa-dec-2-enoyl-ACP + H+ + NADH → 15-methyl-hexa-decanoyl-ACP + NAD+  (cytosol)
   Genes: WG9_RS14140

41. 12-methyl-tridecanoyl-ACPmalonyl-[acyl-carrier-protein] C-acyltransferase (decarboxylating), EC 2.3.1.41
   12-methyl-tridecanoyl-ACP + H+ + Malonyl-[acyl-carrier protein] → 14-methyl-3-oxo-pentadecanoyl-ACP + acyl carrier protein + CO2  (cytosol)
   Genes: WG9_RS15860 and WG9_RS15880

42. 14-methyl-3-oxo-pentadecanoyl-ACPNADP+ oxidoreductase, EC 1.1.1.100
   14-methyl-3-oxo-pentadecanoyl-ACP + H+ + NADPH ⇌ 14-methyl-3-hydroxy-pentadecanoyl-ACP + NADP+  (cytosol)
   Genes: WG9_RS15870 or WG9_RS23175

43. 2-methylpropionyl-ACPmalonyl-[acyl-carrier-protein] C-acyltransferase (decarboxylating), EC 2.3.1.41
   2-methylpropionyl-ACP,isobutyryl-ACP + H+ + Malonyl-[acyl-carrier protein] → 4-methyl-3-oxo-pentanoyl-ACP + acyl carrier protein + CO2  (cytosol)
   Genes: WG9_RS15880 and WG9_RS15860

44. 4-methyl-3-oxo-pentanoyl-ACPNADP+ oxidoreductase, EC 1.1.1.100
   4-methyl-3-oxo-pentanoyl-ACP + H+ + NADPH ⇌ 4-methyl-3-hydroxy-pentanoyl-ACP + NADP+  (cytosol)
   Genes: WG9_RS15870 or WG9_RS23175

45. 3-methylbutanoyl-ACPmalonyl-[acyl-carrier-protein] C-acyltransferase (decarboxylating), EC 2.3.1.41
   3-methylbutanoyl-ACP,isovaleryl-ACP + H+ + Malonyl-[acyl-carrier protein] → 5-methyl-3-oxo-hexanoyl-ACP + acyl carrier protein + CO2  (cytosol)
   Genes: WG9_RS15860 and WG9_RS15880

46. 5-methyl-3-oxo-hexanoyl-ACPNADP+ oxidoreductase, EC 1.1.1.100
   5-methyl-3-oxo-hexanoyl-ACP + H+ + NADPH ⇌ 5-methyl-3-hydroxy-hexanoyl-ACP + NADP+  (cytosol)
   Genes: WG9_RS23175 or WG9_RS15870

47. 5-methyl-3-hydroxy-hexanoyl-ACP hydro-lyase, EC 4.2.1.59
   5-methyl-3-hydroxy-hexanoyl-ACP → 5-methyl-trans-hex-2-enoyl-ACP + H2O  (cytosol)

48. 5-methyl-trans-hex-2-enoyl-ACPNAD+ oxidoreductase (A-specific), EC 1.3.1.9
   5-methyl-trans-hex-2-enoyl-ACP + H+ + NADH → 5-methyl-hexanoyl-ACP + NAD+  (cytosol)
   Genes: WG9_RS14140

49. 5-methyl-hexanoyl-ACPmalonyl-[acyl-carrier-protein] C-acyltransferase (decarboxylating), EC 2.3.1.41
   5-methyl-hexanoyl-ACP + H+ + Malonyl-[acyl-carrier protein] → 7-methyl-3-oxo-octanoyl-ACP + acyl carrier protein + CO2  (cytosol)
   Genes: WG9_RS15880 and WG9_RS15860

50. 7-methyl-3-oxo-octanoyl-ACPNADP+ oxidoreductase, EC 1.1.1.100
   7-methyl-3-oxo-octanoyl-ACP + H+ + NADPH ⇌ 7-methyl-3-hydroxy-octanoyl-ACP + NADP+  (cytosol)
   Genes: WG9_RS23175 or WG9_RS15870

51. 7-methyl-3-hydroxy-octanoyl-ACP hydro-lyase, EC 4.2.1.59
   7-methyl-3-hydroxy-octanoyl-ACP → 7-methyl-trans-oct-2-enoyl-ACP + H2O  (cytosol)

52. 7-methyl-trans-oct-2-enoyl-ACPNAD+ oxidoreductase (A-specific), EC 1.3.1.9
   7-methyl-trans-oct-2-enoyl-ACP + H+ + NADH → 7-methyl-octanoyl-ACP + NAD+  (cytosol)
   Genes: WG9_RS14140

53. 7-methyl-octanoyl-ACPmalonyl-[acyl-carrier-protein] C-acyltransferase (decarboxylating), EC 2.3.1.41
   7-methyl-octanoyl-ACP + H+ + Malonyl-[acyl-carrier protein] → 9-methyl-3-oxo-decanoyl-ACP + acyl carrier protein + CO2  (cytosol)
   Genes: WG9_RS15880 and WG9_RS15860

54. 9-methyl-3-oxo-decanoyl-ACPNADP+ oxidoreductase, EC 1.1.1.100
   9-methyl-3-oxo-decanoyl-ACP + H+ + NADPH ⇌ 9-methyl-3-hydroxy-decanoyl-ACP + NADP+  (cytosol)
   Genes: WG9_RS15870 or WG9_RS23175

55. 9-methyl-3-hydroxy-decanoyl-ACP hydro-lyase, EC 4.2.1.59
   9-methyl-3-hydroxy-decanoyl-ACP → 9-methyl-trans-dec-2-enoyl-ACP + H2O  (cytosol)

56. 9-methyl-trans-dec-2-enoyl-ACPNAD+ oxidoreductase (A-specific), EC 1.3.1.9
   9-methyl-trans-dec-2-enoyl-ACP + H+ + NADH → 9-methyl-decanoyl-ACP + NAD+  (cytosol)
   Genes: WG9_RS14140

57. 9-methyl-decanoyl-ACPmalonyl-[acyl-carrier-protein] C-acyltransferase (decarboxylating), EC 2.3.1.41
   9-methyl-decanoyl-ACP + H+ + Malonyl-[acyl-carrier protein] → 11-methyl-3-oxo-dodecanoyl-ACP + acyl carrier protein + CO2  (cytosol)
   Genes: WG9_RS15860 and WG9_RS15880

58. 11-methyl-3-oxo-dodecanoyl-ACPNADP+ oxidoreductase, EC 1.1.1.100
   11-methyl-3-oxo-dodecanoyl-ACP + H+ + NADPH ⇌ 11-methyl-3-hydroxy-dodecanoyl-ACP + NADP+  (cytosol)
   Genes: WG9_RS23175 or WG9_RS15870

59. 11-methyl-3-hydroxy-dodecanoyl-ACP hydro-lyase, EC 4.2.1.59
   11-methyl-3-hydroxy-dodecanoyl-ACP → 11-methyl-trans-dodec-2-enoyl-ACP + H2O  (cytosol)

60. 11-methyl-trans-dodec-2-enoyl-ACPNAD+ oxidoreductase (A-specific), EC 1.3.1.9
   11-methyl-trans-dodec-2-enoyl-ACP + H+ + NADH → 11-methyl-dodecanoyl-ACP + NAD+  (cytosol)
   Genes: WG9_RS14140

61. 4-methyl-3-oxo-hexanoyl-ACPmalonyl-[acyl-carrier-protein] C-acyltransferase (decarboxylating), EC 2.3.1.41
   2-methylbutanoyl-ACP,2-methylbutyryl-ACP + H+ + Malonyl-[acyl-carrier protein] → 4-methyl-3-oxo-hexanoyl-ACP + acyl carrier protein + CO2  (cytosol)
   Genes: WG9_RS15860 and WG9_RS15880

62. 4-methyl-3-oxo-hexanoyl-ACPNADP+ oxidoreductase, EC 1.1.1.100
   4-methyl-3-oxo-hexanoyl-ACP + H+ + NADPH ⇌ 4-methyl-3-hydroxy-hexanoyl-ACP + NADP+  (cytosol)
   Genes: WG9_RS23175 or WG9_RS15870

63. 4-methyl-3-hydroxy-hexanoyl-ACP hydro-lyase, EC 4.2.1.59
   4-methyl-3-hydroxy-hexanoyl-ACP → 4-methyl-trans-hex-2-enoyl-ACP + H2O  (cytosol)

64. 4-methyl-trans-hex-2-enoyl-ACPNAD+ oxidoreductase (A-specific), EC 1.3.1.9
   4-methyl-trans-hex-2-enoyl-ACP + H+ + NADH → 4-methyl-hexanoyl-ACP + NAD+  (cytosol)
   Genes: WG9_RS14140

65. 4-methyl-hexanoyl-ACPmalonyl-[acyl-carrier-protein] C-acyltransferase (decarboxylating), EC 2.3.1.41
   4-methyl-hexanoyl-ACP + H+ + Malonyl-[acyl-carrier protein] → 6-methyl-3-oxo-octanoyl-ACP + acyl carrier protein + CO2  (cytosol)
   Genes: WG9_RS15860 and WG9_RS15880

66. 6-methyl-3-oxo-octanoyl-ACPNADP+ oxidoreductase, EC 1.1.1.100
   6-methyl-3-oxo-octanoyl-ACP + H+ + NADPH ⇌ 6-methyl-3-hydroxy-octanoyl-ACP + NADP+  (cytosol)
   Genes: WG9_RS15870 or WG9_RS23175

67. 6-methyl-3-hydroxy-octanoyl-ACP hydro-lyase, EC 4.2.1.59
   6-methyl-3-hydroxy-octanoyl-ACP → 6-methyl-trans-oct-2-enoyl-ACP + H2O  (cytosol)

68. 6-methyl-trans-oct-2-enoyl-ACPNAD+ oxidoreductase (A-specific), EC 1.3.1.9
   6-methyl-trans-oct-2-enoyl-ACP + H+ + NADH → 6-methyl-octanoyl-ACP + NAD+  (cytosol)
   Genes: WG9_RS14140

69. 6-methyl-octanoyl-ACPmalonyl-[acyl-carrier-protein] C-acyltransferase (decarboxylating), EC 2.3.1.41
   6-methyl-octanoyl-ACP + H+ + Malonyl-[acyl-carrier protein] → 8-methyl-3-oxo-decanoyl-ACP + acyl carrier protein + CO2  (cytosol)
   Genes: WG9_RS15860 and WG9_RS15880

70. 8-methyl-3-oxo-decanoyl-ACPNADP+ oxidoreductase, EC 1.1.1.100
   8-methyl-3-oxo-decanoyl-ACP + H+ + NADPH ⇌ 8-methyl-3-hydroxy-decanoyl-ACP + NADP+  (cytosol)
   Genes: WG9_RS23175 or WG9_RS15870

71. 8-methyl-3-hydroxy-decanoyl-ACP hydro-lyase, EC 4.2.1.59
   8-methyl-3-hydroxy-decanoyl-ACP → 8-methyl-trans-dec-2-enoyl-ACP + H2O  (cytosol)

72. 8-methyl-trans-dec-2-enoyl-ACPNAD+ oxidoreductase (A-specific), EC 1.3.1.9
   8-methyl-trans-dec-2-enoyl-ACP + H+ + NADH → 8-methyl-decanoyl-ACP + NAD+  (cytosol)
   Genes: WG9_RS14140

73. 8-methyl-decanoyl-ACPmalonyl-[acyl-carrier-protein] C-acyltransferase (decarboxylating), EC 2.3.1.41
   8-methyl-decanoyl-ACP + H+ + Malonyl-[acyl-carrier protein] → 10-methyl-3-oxo-dodecanoyl-ACP + acyl carrier protein + CO2  (cytosol)
   Genes: WG9_RS15860 and WG9_RS15880

74. 10-methyl-3-oxo-dodecanoyl-ACPNADP+ oxidoreductase, EC 1.1.1.100
   10-methyl-3-oxo-dodecanoyl-ACP + H+ + NADPH ⇌ 10-methyl-3-hydroxy-dodecanoyl-ACP + NADP+  (cytosol)
   Genes: WG9_RS15870 or WG9_RS23175

75. 10-methyl-3-hydroxy-dodecanoyl-ACP hydro-lyase, EC 4.2.1.59
   10-methyl-3-hydroxy-dodecanoyl-ACP → 10-methyl-trans-dodec-2-enoyl-ACP + H2O  (cytosol)

76. 10-methyl-trans-dodec-2-enoyl-ACPNAD+ oxidoreductase (A-specific), EC 1.3.1.9
   10-methyl-trans-dodec-2-enoyl-ACP + H+ + NADH → 10-methyl-dodecanoyl-ACP + NAD+  (cytosol)
   Genes: WG9_RS14140

77. 4-methyl-pentanoyl-ACPmalonyl-[acyl-carrier-protein] C-acyltransferase (decarboxylating), EC 2.3.1.41
   4-methyl-pentanoyl-ACP + H+ + Malonyl-[acyl-carrier protein] → 6-methyl-3-oxo-heptanoyl-ACP + acyl carrier protein + CO2  (cytosol)
   Genes: WG9_RS15880 and WG9_RS15860

78. 6-methyl-3-oxo-heptanoyl-ACPNADP+ oxidoreductase, EC 1.1.1.100
   6-methyl-3-oxo-heptanoyl-ACP + H+ + NADPH ⇌ 6-methyl-3-hydroxy-heptanoyl-ACP + NADP+  (cytosol)
   Genes: WG9_RS15870 or WG9_RS23175

79. 3-oxoacyl-[acyl-carrier-protein] synthase (n-C6:0), EC 2.3.1.41
   Butyryl-ACP (n-C4:0ACP) + H+ + Malonyl-[acyl-carrier protein] → 3-Oxohexanoyl-[acyl-carrier protein] + acyl carrier protein + CO2  (cytosol)
   Genes: (WG9_RS15860 and WG9_RS15880) or WG9_RS09320

80. 3-oxoacyl-[acyl-carrier-protein] reductase (n-C6:0), EC 1.1.1.100
   3-Oxohexanoyl-[acyl-carrier protein] + H+ + NADPH ⇌ (R)-3-Hydroxyhexanoyl-[acyl-carrier protein] + NADP+  (cytosol)
   Genes: WG9_RS23175 or WG9_RS15870

81. 3-hydroxyacyl-[acyl-carrier-protein] dehydratase (n-C6:0), EC 4.2.1.59
   (R)-3-Hydroxyhexanoyl-[acyl-carrier protein] → H2O + trans-Hex-2-enoyl-[acyl-carrier protein]  (cytosol)

82. enoyl-[acyl-carrier-protein] reductase (NADH) (n-C6:0), EC 1.3.1.9
   H+ + NADH + trans-Hex-2-enoyl-[acyl-carrier protein] → Hexanoyl-ACP (n-C6:0ACP) + NAD+  (cytosol)
   Genes: WG9_RS14140

83. 3-oxoacyl-[acyl-carrier-protein] synthase (n-C8:0), EC 2.3.1.41
   H+ + Hexanoyl-ACP (n-C6:0ACP) + Malonyl-[acyl-carrier protein] → 3-Oxooctanoyl-[acyl-carrier protein] + acyl carrier protein + CO2  (cytosol)
   Genes: (WG9_RS15860 and WG9_RS15880) or WG9_RS09320

84. 3-oxoacyl-[acyl-carrier-protein] reductase (n-C8:0), EC 1.1.1.100
   3-Oxooctanoyl-[acyl-carrier protein] + H+ + NADPH ⇌ (R)-3-Hydroxyoctanoyl-[acyl-carrier protein] + NADP+  (cytosol)
   Genes: WG9_RS15870 or WG9_RS23175

85. 3-hydroxyacyl-[acyl-carrier-protein] dehydratase (n-C8:0), EC 4.2.1.59
   (R)-3-Hydroxyoctanoyl-[acyl-carrier protein] → H2O + trans-Oct-2-enoyl-[acyl-carrier protein]  (cytosol)

86. enoyl-[acyl-carrier-protein] reductase (NADH) (n-C8:0), EC 1.3.1.9
   H+ + NADH + trans-Oct-2-enoyl-[acyl-carrier protein] → NAD+ + Octanoyl-ACP (n-C8:0ACP)  (cytosol)
   Genes: WG9_RS14140

87. 6-methyl-heptanoyl-ACPmalonyl-[acyl-carrier-protein] C-acyltransferase (decarboxylating), EC 2.3.1.41
   6-methyl-heptanoyl-ACP + H+ + Malonyl-[acyl-carrier protein] → 8-methyl-3-oxo-nonanoyl-ACP + acyl carrier protein + CO2  (cytosol)
   Genes: WG9_RS15880 and WG9_RS15860

88. 8-methyl-3-oxo-nonanoyl-ACPNADP+ oxidoreductase, EC 1.1.1.100
   8-methyl-3-oxo-nonanoyl-ACP + H+ + NADPH ⇌ 8-methyl-3-hydroxy-nonanoyl-ACP + NADP+  (cytosol)
   Genes: WG9_RS15870 or WG9_RS23175

89. 8-methyl-nonanoyl-ACPmalonyl-[acyl-carrier-protein] C-acyltransferase (decarboxylating), EC 2.3.1.41
   8-methyl-nonanoyl-ACP + H+ + Malonyl-[acyl-carrier protein] → 10-methyl-3-oxo-undecanoyl-ACP + acyl carrier protein + CO2  (cytosol)
   Genes: WG9_RS15860 and WG9_RS15880

90. 10-methyl-3-oxo-undecanoyl-ACPNADP+ oxidoreductase, EC 1.1.1.100
   10-methyl-3-oxo-undecanoyl-ACP + H+ + NADPH ⇌ 10-methyl-3-hydroxy-undecanoyl-ACP + NADP+  (cytosol)
   Genes: WG9_RS15870 or WG9_RS23175

91. beta-ketoacyl-ACP synthase, EC 2.3.1.41
   Acetyl-ACP + H+ + Malonyl-[acyl-carrier protein] → acyl carrier protein + Acetoacetyl-ACP + CO2  (cytosol)
   Genes: (WG9_RS15860 and WG9_RS15880) or WG9_RS09320

92. 3-oxoacyl-[acyl-carrier-protein] reductase (n-C4:0), EC 1.1.1.100
   Acetoacetyl-ACP + H+ + NADPH ⇌ (3R)-3-Hydroxyacyl-[acyl-carrier protein] + NADP+  (cytosol)
   Genes: WG9_RS23175 or WG9_RS15870

93. 3-hydroxyacyl-[acyl-carrier-protein] dehydratase (n-C4:0), EC 4.2.1.59
   (3R)-3-Hydroxyacyl-[acyl-carrier protein] → But-2-enoyl-[acyl-carrier protein] + H2O  (cytosol)

94. enoyl-[acyl-carrier-protein] reductase (NADH) (n-C4:0), EC 1.3.1.9
   But-2-enoyl-[acyl-carrier protein] + H+ + NADH → Butyryl-ACP (n-C4:0ACP) + NAD+  (cytosol)
   Genes: WG9_RS14140

95. 12-methyl-trans-tridec-2-enoyl-ACPNAD+ oxidoreductase (A-specific), EC 1.3.1.9
   12-methyl-trans-tridec-2-enoyl-ACP + H+ + NADH → 12-methyl-tridecanoyl-ACP + NAD+  (cytosol)
   Genes: WG9_RS14140

96. 14-methyl-trans-pentadec-2-enoyl-ACPNAD+ oxidoreductase (A-specific), EC 1.3.1.9
   14-methyl-trans-pentadec-2-enoyl-ACP + H+ + NADH → 14-methyl-pentadecanoyl-ACP + NAD+  (cytosol)
   Genes: WG9_RS14140

97. 4-methyl-trans-pent-2-enoyl-ACPNAD+ oxidoreductase (A-specific), EC 1.3.1.9
   4-methyl-trans-pent-2-enoyl-ACP + H+ + NADH → 4-methyl-pentanoyl-ACP + NAD+  (cytosol)
   Genes: WG9_RS14140

98. 6-methyl-trans-hept-2-enoyl-ACPNAD+ oxidoreductase (A-specific), EC 1.3.1.9
   6-methyl-trans-hept-2-enoyl-ACP + H+ + NADH → 6-methyl-heptanoyl-ACP + NAD+  (cytosol)
   Genes: WG9_RS14140

99. 8-methyl-trans-non-2-enoyl-ACPNAD+ oxidoreductase (A-specific), EC 1.3.1.9
   8-methyl-trans-non-2-enoyl-ACP + H+ + NADH → 8-methyl-nonanoyl-ACP + NAD+  (cytosol)
   Genes: WG9_RS14140

100. 3-hydroxyacyl-CoA dehydratase (3-hydroxyisobutyryl-CoA), EC 4.2.1.17
   2-Methylprop-2-enoyl-CoA + H2O → (S)-3-Hydroxyisobutyryl-CoA  (cytosol)
   Genes: WG9_RS01415 or WP_001059069.1 or WG9_RS09235

101. 3-hydroxyacyl-CoA ((R)-3-hydroxybutanoyl-CoA), EC 4.2.1.55
   (R)-3-hydroxybutanoyl-CoA(4-) ⇌ crotonoyl-CoA(4-) + H2O  (cytosol)
   Genes: WG9_RS23185 or WG9_RS24075

102. 3-hydroxyacyl-CoA dehydratase (3-hydroxybutanoyl-CoA), EC 4.2.1.17
   (S)-3-hydroxybutanoyl-CoA(4-) ⇌ crotonoyl-CoA(4-) + H2O  (cytosol)
   Genes: WG9_RS09235 or WP_001059069.1 or WG9_RS01415

103. 2-Methylprop-2-enoyl-CoA (2-Methylbut-2-enoyl-CoA), EC 4.2.1.17
   2-methylcrotonoyl-CoA(4-) + H2O ⇌ (2S,3S)-3-hydroxy-2-methylbutanoyl-CoA(4-)  (cytosol)
   Genes: WG9_RS09235 or WP_001059069.1 or WG9_RS01415

104. 3-hydroxyacyl-CoA dehydrogenase (2-Methylacetoacetyl-CoA), EC 1.1.1.35
   (2S,3S)-3-hydroxy-2-methylbutanoyl-CoA(4-) + NAD+ ⇌ 2-methylacetoacetyl-CoA(4-) + H+ + NADH  (cytosol)
   Genes: (unknown gene and (WG9_RS01415 or WG9_RS09235)) or (WG9_RS01415 or WG9_RS09235)

105. Fatty-Acid- Coenzyme A Ligase (Tetradecanoate), EC 6.2.1.3
   ATP + CoA + tetradecanoate (n-C14:0) → AMP + Diphosphate + Tetradecanoyl-CoA (n-C14:0CoA)  (cytosol)
   Genes: WG9_RS11850 or WP_001443143.1

106. C160 Fatty Acid Activation, EC 6.2.1.3
   ATP + CoA + Hexadecanoate (n-C16:0) → AMP + Palmitoyl-CoA (n-C16:0CoA) + Diphosphate  (cytosol)
   Genes: WG9_RS11850 or WP_001443143.1

107. Fatty-Acid- Coenzyme A Ligase (Hexadecenoate)
   ATP + CoA + Hexadecenoate (n-C16:1) ⇌ AMP + Hexadecenoyl-CoA (n-C16:1CoA) + Diphosphate  (cytosol)
   Genes: WP_001443143.1 or WG9_RS11850

108. C180 Fatty Acid Activation, EC 6.2.1.3
   ATP + CoA + octadecanoate (n-C18:0) → AMP + Diphosphate + Stearoyl-CoA (n-C18:0CoA)  (cytosol)
   Genes: WP_001443143.1 or WG9_RS11850

109. C181 Fatty Acid Activation, EC 6.2.1.3
   ATP + CoA + octadecenoate (n-C18:1) → AMP + Octadecenoyl-CoA (n-C18:1CoA) + Diphosphate  (cytosol)
   Genes: WG9_RS11850 or WP_001443143.1

110. fatty-acid--CoA ligase (ANTEISO15), EC 6.2.1.3
   ATP + CoA + Fatty acid (Anteiso-C15:0) ⇌ fa4coa,Anteiso-C15:0 CoA Anteisopentadecanoyl-CoA + AMP + Diphosphate  (cytosol)
   Genes: WG9_RS11850 or WP_001443143.1

111. fatty-acid--CoA ligase (ANTEISO17), EC 6.2.1.3
   ATP + CoA + Fatty acid (Anteiso-C17:0) ⇌ fa12coa,Anteiso-C17:0 CoA Anteisoheptadecanoyl-CoA + AMP + Diphosphate  (cytosol)
   Genes: WG9_RS11850 or WP_001443143.1

112. fatty-acid--CoA ligase (ISO14), EC 6.2.1.3
   ATP + CoA + Fatty acid (Iso-C14:0) ⇌ AMP + fa1coa,Iso-C14:0 CoA Isotetradecanoyl-CoA + Diphosphate  (cytosol)
   Genes: WG9_RS11850 or WP_001443143.1

113. fatty-acid--CoA ligase (ISO15), EC 6.2.1.3
   ATP + CoA + Fatty acid (Iso-C15:0) ⇌ AMP + fa3coa,Iso-C15:0 CoA Isopentadecanoyl-CoA + Diphosphate  (cytosol)
   Genes: WG9_RS11850 or WP_001443143.1

114. fatty-acid--CoA ligase (ISO16), EC 6.2.1.3
   ATP + CoA + Fatty acid (iso-C16:0) ⇌ AMP + fa6coa,Iso-C16:0 CoA Isohexadecanoyl-CoA + Diphosphate  (cytosol)
   Genes: WG9_RS11850 or WP_001443143.1

115. fatty-acid--CoA ligase (ISO17), EC 6.2.1.3
   ATP + CoA + Fatty acid (Iso-C17:0) ⇌ AMP + fa11coa, Iso-C17:0 CoA Isoheptadecanoyl-CoA + Diphosphate  (cytosol)
   Genes: WG9_RS11850 or WP_001443143.1

116. 3-hydroxyacyl-CoA dehydrogenase (acetoacetyl-CoA), EC 1.1.1.35
   Acetoacetyl-CoA + H+ + NADH ⇌ (S)-3-hydroxybutanoyl-CoA(4-) + NAD+  (cytosol)
   Genes: (unknown gene and (WG9_RS01415 or WG9_RS09235)) or (WG9_RS09235 or WG9_RS01415)

117. 3-hydroxyacyl-CoA dehydrogenase (3-oxohexanoyl-CoA), EC 1.1.1.35
   3-Oxohexanoyl-CoA + H+ + NADH ⇌ (S)-3-Hydroxyhexanoyl-CoA + NAD+  (cytosol)
   Genes: ((WG9_RS09235 or WG9_RS01415) and unknown gene) or (WG9_RS09235 or WG9_RS01415)

118. 3-hydroxyacyl-CoA dehydrogenase (3-oxooctanoyl-CoA), EC 1.1.1.35
   3-Oxooctanoyl-CoA + H+ + NADH ⇌ (S)-3-Hydroxyoctanoyl-CoA + NAD+  (cytosol)
   Genes: (unknown gene and (WG9_RS09235 or WG9_RS01415)) or (WG9_RS09235 or WG9_RS01415)

119. 3-hydroxyacyl-CoA dehydratase (3-hydroxyoctanoyl-CoA), EC 4.2.1.17
   (S)-3-Hydroxyoctanoyl-CoA ⇌ H2O + trans-Oct-2-enoyl-CoA  (cytosol)
   Genes: WP_001059069.1 or WG9_RS01415 or WG9_RS09235

120. 3-hydroxyacyl-CoA dehydrogenase (3-oxodecanoyl-CoA), EC 1.1.1.35
   3-Oxodecanoyl-CoA + H+ + NADH ⇌ (S)-3-Hydroxydecanoyl-CoA + NAD+  (cytosol)
   Genes: (unknown gene and (WG9_RS09235 or WG9_RS01415)) or (WG9_RS01415 or WG9_RS09235)

121. 3-hydroxyacyl-CoA dehydratase (3-hydroxydecanoyl-CoA), EC 4.2.1.17
   (S)-3-Hydroxydecanoyl-CoA ⇌ trans-Dec-2-enoyl-CoA + H2O  (cytosol)
   Genes: WG9_RS09235 or WG9_RS01415 or WP_001059069.1

122. 3-hydroxyacyl-CoA dehydrogenase (3-oxododecanoyl-CoA), EC 1.1.1.35
   3-Oxododecanoyl-CoA + H+ + NADH ⇌ (S)-3-Hydroxydodecanoyl-CoA + NAD+  (cytosol)
   Genes: (unknown gene and (WG9_RS01415 or WG9_RS09235)) or (WG9_RS01415 or WG9_RS09235)

123. 3-hydroxyacyl-CoA dehydratase (3-hydroxydodecanoyl-CoA), EC 4.2.1.17
   (S)-3-Hydroxydodecanoyl-CoA ⇌ trans-Dodec-2-enoyl-CoA + H2O  (cytosol)
   Genes: WG9_RS09235 or WG9_RS01415 or WP_001059069.1

124. 3-hydroxyacyl-CoA dehydrogenase (3-oxotetradecanoyl-CoA), EC 1.1.1.35
   3-Oxotetradecanoyl-CoA + H+ + NADH ⇌ (S)-3-Hydroxytetradecanoyl-CoA + NAD+  (cytosol)
   Genes: (unknown gene and (WG9_RS09235 or WG9_RS01415)) or (WG9_RS09235 or WG9_RS01415)

125. 3-hydroxyacyl-CoA dehydratase (3-hydroxytetradecanoyl-CoA), EC 4.2.1.17
   (S)-3-Hydroxytetradecanoyl-CoA ⇌ H2O + trans-Tetradec-2-enoyl-CoA  (cytosol)
   Genes: WG9_RS09235 or WG9_RS01415 or WP_001059069.1

126. 3-hydroxyacyl-CoA dehydrogenase (3-oxohexadecanoyl-CoA), EC 1.1.1.35
   3-oxopalmitoyl-CoA(4-) + H+ + NADH ⇌ (S)-3-Hydroxyhexadecanoyl-CoA + NAD+  (cytosol)
   Genes: (unknown gene and (WG9_RS01415 or WG9_RS09235)) or (WG9_RS09235 or WG9_RS01415)

127. 3-hydroxyacyl-CoA dehydratase (3-hydroxyhexadecanoyl-CoA), EC 4.2.1.17
   (S)-3-Hydroxyhexadecanoyl-CoA ⇌ H2O + trans-Hexadec-2-enoyl-CoA  (cytosol)
   Genes: WG9_RS09235 or WP_001059069.1 or WG9_RS01415

128. 3-hydroxyadipyl-CoA dehydrogenase (NADH), EC 1.1.1.35
   (3S)-3-Hydroxyadipyl-CoA + NAD+ → H+ + NADH + 3-Oxoadipyl-CoA  (cytosol)
   Genes: (unknown gene and (WG9_RS09235 or WG9_RS01415)) or (WG9_RS09235 or WG9_RS01415)

129. Palmitoyl Coenzyme A Hydrolase
   docosanoylcoa + H2O ⇌ CoA + Behenic acid + H+  (cytosol)
   Genes: WG9_RS10130 or WG9_RS19570

130. Palmitoyl Coenzyme A Hydrolase, EC 3.1.2.2
   H2O + tetracosanoyl-CoA (n-C24:0CoA) ⇌ CoA + H+ + lignocerate  (cytosol)
   Genes: WG9_RS10130 or WG9_RS19570

131. RE3237
   H2O + nervonyl coenzyme A ⇌ CoA + H+ + nervonate  (cytosol)
   Genes: WG9_RS10130 or WG9_RS19570

132. RE3238
   11-cis-eicosenoyl-CoA + H2O ⇌ Eicosenoic acid + CoA + H+  (cytosol)
   Genes: WG9_RS19570 or WG9_RS10130

133. RE3239
   cis-13-docosenoyl-CoA + H2O ⇌ CoA + docosenoic acid (C22:1) + H+  (cytosol)
   Genes: WG9_RS10130 or WG9_RS19570